AGORA2 Yersinia enterocolitica subsp palearctica YE P1: Methane metabolism
Organism: Yersinia enterocolitica subsp palearctica YE P1
4 reactions and 2 genes.

1. alpha,beta-Dihydroxyethyl-TPP:formaldehyde glycolaldehydetransferase (FALDGAT)
   alpha,beta-Dihydroxyethyl-ThDP + formaldehyde <=> glycerone + H+ + Thiamine diphosphate  (cytosol)
   Genes: WP_005163551.1

2. D-Xylulose-5-phosphate:formaldehyde glycolaldehydetransferase (X5PGAT)
   formaldehyde + D-xylulose 5-phosphate(2-) <=> glycerone + Glyceraldehyde 3-phosphate  (cytosol)
   Genes: WP_005163551.1

3. formaldehyde dehydrogenase (FALDH2), EC 1.1.1, 1.1.1.284
   hydroxymethylglutathione + NAD+ <=> S-formylglutathionate(1-) + H+ + NADH  (cytosol)
   Genes: YEP1_RS12710

4. S-(hydroxymethyl)glutathione:NADP+ oxidoreductase (SHMGTyOX), EC 1.1.1.284
   S-(hydroxymethyl)glutathione(1-) + NADP+ <=> S-formylglutathionate(1-) + H+ + NADPH  (cytosol)
   Genes: YEP1_RS12710

Genes: WP_005163551.1, YEP1_RS12710